Alternate Carbon Metabolism in an organism or community that the file does not name
Subsystem of SRR9206191.asm1 (Gibbons-Lab/2021_microbiome_course_data), a genome-scale metabolic model of an organism or community that the file does not name. It holds 138 reactions and 115 genes.
The model file names no subsystems; reactions are grouped by the subsystem or pathway that their identifiers have in BiGG, VMH, KEGG or MetaCyc, so a group may be only a fragment of its pathway.

- (S)-Propane-1,2-diol [extracellular space] <=> (S)-Propane-1,2-diol [cytosol]. S-Propane-1,2-diol facilitated transport, encoded by k141_93_166.
- H+ + L-Lactaldehyde + Nicotinamide adenine dinucleotide - reduced <=> (S)-Propane-1,2-diol + Nicotinamide adenine dinucleotide in the cytosol. Lacaldehyde reductase (S-propane-1,2-diol forming) (EC 1.1.1.77), encoded by k141_107_28 or k141_82_82.
- 3-Hydroxypropanal + H+ + Nicotinamide adenine dinucleotide phosphate - reduced <=> 1,3-Propanediol + Nicotinamide adenine dinucleotide phosphate in the cytosol. 1,3-propanediol dehydrogenase, encoded by k141_76_1.
- 2-Dehydro-D-gluconate + H+ + Nicotinamide adenine dinucleotide - reduced => D-Gluconate + Nicotinamide adenine dinucleotide in the cytosol. 2-dehydro-D-gluconate reductase (NADH), encoded by k141_27_64 or k141_33_66.
- D-Gluconate + Nicotinamide adenine dinucleotide <=> 5-Dehydro-D-gluconate + H+ + Nicotinamide adenine dinucleotide - reduced in the cytosol. 5-keto-D-gluconate 5-reductase, encoded by k141_45_36.
- 5-Dehydro-D-gluconate + H+ + Nicotinamide adenine dinucleotide phosphate - reduced => D-Gluconate + Nicotinamide adenine dinucleotide phosphate in the cytosol. 5-dehydro-D-gluconate reductase (EC 1.1.1.69), encoded by k141_45_36.
- ATP + D-Gluconate => 6-Phospho-D-gluconate + ADP + H+ in the cytosol. Gluconokinase (EC 2.7.1.12), encoded by k141_71_26.
- 5-Dehydro-D-gluconate + H+ + Nicotinamide adenine dinucleotide - reduced <=> L-Idonate + Nicotinamide adenine dinucleotide in the cytosol. L-idonate 5-dehydrogenase (EC 1.1.1.264, 1.1.1.366), no gene assigned.
- 2-Dehydro-D-gluconate + H+ + Nicotinamide adenine dinucleotide phosphate - reduced => D-Gluconate + Nicotinamide adenine dinucleotide phosphate in the cytosol. 2-dehydro-D-gluconate reductase (NADPH) (EC 1.1.1.215), encoded by k141_27_64 or k141_33_66.
- 1,4-alpha-D-glucan => Maltohexaose in the cytosol. Alpha-amylase, encoded by k141_95_10.
- Maltose + Maltohexaose => D-Glucose + Maltoheptaose in the cytosol. Amylomaltase (maltohexaose) (EC 2.4.1.25), encoded by k141_101_9.
- D-Glucose <=> D-Fructose in the cytosol. Xylose isomerase (EC 5.3.1.5), encoded by k141_35_437.
- ATP + D-Fructose => ADP + D-Fructose 6-phosphate + H+ in the cytosol. Hexokinase (D-fructose:ATP) (EC 2.7.1.1, 2.7.1.4), encoded by k141_106_3 or k141_111_17 or k141_65_7 or k141_82_100 or k141_92_25.
- Allulose 6-phosphate <=> D-Fructose 6-phosphate in the cytosol. Allulose 6-phosphate epimerase (EC 5.1.3.-), no gene assigned.
- D-Fructose 6-phosphate + H2O => D-Fructose + Phosphate in the cytosol. D-fructose 6-phosphate phosphatase, encoded by k141_110_67 or k141_95_19.
- D-Mannose 6-phosphate <=> D-Fructose 6-phosphate in the cytosol. Mannose-6-phosphate isomerase (EC 5.3.1.8), encoded by k141_13_23 or k141_51_23 or k141_53_15.
- H2O + Maltoheptaose => D-Glucose + Maltohexaose in the cytosol. Maltodextrin glucosidase (maltoheptaose) (EC 3.2.1.20), encoded by k141_75_1 or k141_82_5.
- H2O + Maltohexaose => D-Glucose + Maltopentaose in the cytosol. Maltodextrin glucosidase (maltohexaose) (EC 3.2.1.20), encoded by k141_75_1 or k141_82_5.
- Maltose + Maltopentaose => D-Glucose + Maltohexaose in the cytosol. Amylomaltase (maltopentaose) (EC 2.4.1.25), encoded by k141_101_9.
- Maltohexaose + Phosphate <=> D-Glucose 1-phosphate + Maltopentaose in the cytosol. Maltodextrin phosphorylase (maltohexaose) (EC 2.4.1.1), encoded by k141_8_8.
- Maltopentaose + Phosphate <=> D-Glucose 1-phosphate + Maltotetraose in the cytosol. Maltodextrin phosphorylase (maltopentaose) (EC 2.4.1.1), encoded by k141_8_8.
- Maltoheptaose + Phosphate <=> D-Glucose 1-phosphate + Maltohexaose in the cytosol. Maltodextrin phosphorylase (maltoheptaose) (EC 2.4.1.1), encoded by k141_8_8.
- D-Glucose 1-phosphate <=> D-Glucose 6-phosphate in the cytosol. Phosphoglucomutase (EC 5.4.2.2, 5.4.2.5, 5.4.2.8), encoded by k141_27_37 or k141_32_9 or k141_33_217 or k141_83_23.
- Maltohexaose => Maltotetraosyltrehalose in the cytosol. Maltooligosyltrehalose synthase (maltohexaose), no gene assigned.
- H2O + Maltotetraosyltrehalose => Maltotetraose + Trehalose in the cytosol. Maltooligosyltrehalose trehalohydrolase (maltotetraosyltrehalose), encoded by k141_85_55.
- Maltose + Maltotetraose => D-Glucose + Maltopentaose in the cytosol. Amylomaltase (maltotetraose) (EC 2.4.1.25), encoded by k141_101_9.
- H2O + Maltopentaose => D-Glucose + Maltotetraose in the cytosol. Maltodextrin glucosidase (maltopentaose) (EC 3.2.1.20, 3.2.1.74), encoded by k141_75_1 or k141_82_5.
- H2O + Maltotetraose => D-Glucose + Maltotriose in the cytosol. Maltodextrin glucosidase (maltotetraose), encoded by k141_75_1 or k141_82_5 or k141_86_2.
- Maltose + Maltotriose => D-Glucose + Maltotetraose in the cytosol. Amylomaltase (maltotriose) (EC 2.4.1.25), encoded by k141_101_9.
- H2O + Maltotriose => D-Glucose + Maltose in the cytosol. Maltodextrin glucosidase (maltotriose) (EC 3.2.1.20), encoded by k141_110_131 or k141_75_1 or k141_82_5 or k141_86_2.
- Trehalose <=> Maltose in the cytosol. Maltose trehalose isomerase (EC 5.4.99.16), encoded by k141_82_5 or k141_86_2.
- Maltopentaose => Maltotriosyltrehalose in the cytosol. Maltooligosyltrehalose synthase (maltopentaose), no gene assigned.
- H2O + Maltotriosyltrehalose => Maltotriose + Trehalose in the cytosol. Maltooligosyltrehalose trehalohydrolase (maltotriosyltrehalose), encoded by k141_85_55.
- 1,4-alpha-D-glucan => Maltohexaose in the periplasm. Alpha-amylase (periplasm), encoded by k141_82_5.
- N-acetylmuramate 6-phosphate + H2O => N-Acetyl-D-glucosamine 6-phosphate + D-Lactate in the cytosol. N-acetylmuramate 6-phosphate hydrolase (EC 4.2.1.126), encoded by k141_93_133.
- N-Acetyl-D-glucosamine 6-phosphate + H2O => Acetate + D-Glucosamine 6-phosphate in the cytosol. N-acetylglucosamine-6-phosphate deacetylase (EC 3.5.1.25), encoded by k141_38_132 or k141_82_111.
- D-Glucosamine 6-phosphate + H2O => D-Fructose 6-phosphate + Ammonium in the cytosol. Glucosamine-6-phosphate deaminase (EC 3.5.99.6), encoded by k141_18_11.
- N-Acetyl-D-mannosamine 6-phosphate <=> N-Acetyl-D-glucosamine 6-phosphate in the cytosol. N-acetylmannosamine 6-phosphate epimerase (EC 5.1.3.9), no gene assigned.
- Methanol + Nicotinamide adenine dinucleotide <=> Formaldehyde + H+ + Nicotinamide adenine dinucleotide - reduced in the cytosol. Alcohol dehydrogenase (methanol) (EC 1.1.1.244), encoded by k141_107_28 or k141_32_290 or k141_82_82.
- D-Glyceraldehyde + H+ + Nicotinamide adenine dinucleotide - reduced <=> Glycerol + Nicotinamide adenine dinucleotide in the cytosol. Alcohol dehydrogenase (glycerol) (EC 1.1.1.21, 1.1.1.72), encoded by k141_107_28.
- ATP + Glycerol => ADP + Glycerol 3-phosphate + H+ in the cytosol. Glycerol kinase (EC 2.7.1.30), encoded by k141_30_12 or k141_71_26.
- Glycerol 3-phosphate + Nicotinamide adenine dinucleotide phosphate <=> Dihydroxyacetone phosphate + H+ + Nicotinamide adenine dinucleotide phosphate - reduced in the cytosol. Glycerol-3-phosphate dehydrogenase (NADP) (EC 1.1.1.94), encoded by k141_32_13.
- Dihydroxyacetone phosphate + H2O => Dihydroxyacetone + Phosphate in the cytosol. Alkaline phosphatase (EC 3.1.3.1, 3.1.3.2), encoded by k141_104_44 or k141_61_21.
- Dihydroxyacetone + Phosphoenolpyruvate => Dihydroxyacetone phosphate + Pyruvate in the cytosol. Dihydroxyacetone phosphotransferase (EC 2.7.1.121), encoded by k141_100_42.
- L-Fuculose 1-phosphate <=> Dihydroxyacetone phosphate + L-Lactaldehyde in the cytosol. L-fuculose 1-phosphate aldolase (EC 4.1.2.17), encoded by k141_116_4.
- L-Rhamnulose 1-phosphate <=> Dihydroxyacetone phosphate + L-Lactaldehyde in the cytosol. Rhamnulose-1-phosphate aldolase (EC 4.1.2.19), encoded by k141_107_29 or k141_107_32.
- D-Tagatose 1,6-biphosphate <=> Dihydroxyacetone phosphate + Glyceraldehyde 3-phosphate in the cytosol. Tagatose-bisphosphate aldolase (EC 4.1.2.40), encoded by k141_85_26.
- 2-Dehydro-3-deoxy-D-galactonate 6-phosphate <=> Glyceraldehyde 3-phosphate + Pyruvate in the cytosol. 2-dehydro-3-deoxy-6-phosphogalactonate aldolase (EC 4.1.2.21, 4.1.2.55), no gene assigned.
- Methylisocitrate <=> Pyruvate + Succinate in the cytosol. Methylisocitrate lyase (EC 4.1.3.30), encoded by k141_14_4.
- 3-Methylbutanoic acid + Succinyl-CoA <=> Isovaleryl-CoA + Succinate in the cytosol. 3-oxoacid CoA-transferase (Succinyl-CoA: 3-methylbutanoate), encoded by k141_75_79.
- Flavin adenine dinucleotide oxidized + Isovaleryl-CoA <=> 3-Methylbut-2-enoyl-CoA + Flavin adenine dinucleotide reduced in the cytosol. 3-Methylbutanoyl-CoA:(acceptor) 2,3-oxidoreductase (EC 1.3.8.4, 1.3.8.7, 1.3.99.10), no gene assigned.
- Propanoyl-CoA + Succinate => Propionate (n-C3:0) + Succinyl-CoA in the cytosol. Propanoyl-CoA: succinate CoA-transferase (EC 2.8.3.1), encoded by k141_75_79.
- ATP + Coenzyme A + Propionate (n-C3:0) => ADP + Phosphate + Propanoyl-CoA in the cytosol. Acetate-CoA ligase (ADP-forming) (EC 6.2.1.13), encoded by k141_107_41.
- H2O + Oxaloacetate + Propanoyl-CoA => 2-Methylcitrate + Coenzyme A + H+ in the cytosol. 2-methylcitrate synthase (EC 2.3.3.5), encoded by k141_32_65.
- 2-Methylcitrate => Cis-2-Methylaconitate + H2O in the cytosol. 2-methylcitrate dehydratase (EC 4.2.1.79), no gene assigned.
- Cis-2-Methylaconitate + H2O <=> Methylisocitrate in the cytosol. 2-methylisocitrate dehydratase (EC 4.2.1.99), encoded by k141_32_63.
- Phosphate + Propanoyl-CoA => Coenzyme A + Propanoyl phosphate in the cytosol. Phosphate acetyltransferase (EC 2.3.1.222, 2.3.1.8), encoded by k141_32_293 or k141_82_11.
- ADP + Propanoyl phosphate <=> ATP + Propionate (n-C3:0) in the cytosol. Propionate kinase (EC 2.7.2.15), encoded by k141_82_10.
- Succinyl-CoA => (S)-Methylmalonyl-CoA in the cytosol. Methylmalonyl-CoA mutase, encoded by k141_32_46.
- H+ + (S)-Methylmalonyl-CoA => CO2 + Propanoyl-CoA in the cytosol. Methylmalonyl-CoA decarboxylase (EC 4.1.1.41, 4.1.1.9), encoded by k141_85_31.
- (R)-Methylmalonyl-CoA <=> (S)-Methylmalonyl-CoA in the cytosol. Methylmalonyl-CoA epimerase (EC 5.1.99.1), encoded by k141_85_32.
- Succinyl-CoA => (R)-Methylmalonyl-CoA in the cytosol. Methylmalonyl-CoA mutase (EC 5.4.99.2), encoded by k141_32_46 or (k141_32_45 and k141_32_46).
- Glycerol 3-phosphate + H2O => Glycerol + Phosphate in the cytosol. Glycerol-3-phosphatase (EC 3.1.3.2, 3.1.3.21), encoded by k141_95_19.
- Butanol + Nicotinamide adenine dinucleotide <=> Butanal + H+ + Nicotinamide adenine dinucleotide - reduced in the cytosol. Alcohol dehydrogenase (butanol) (EC 1.1.1.-), encoded by k141_107_28.
- Butanal + H2O + Nicotinamide adenine dinucleotide => Butyrate (n-C4:0) + 2 H+ + Nicotinamide adenine dinucleotide - reduced in the cytosol. Aldehyde dehydrogenase (butanal, NAD), no gene assigned.
- H2O + Nicotinamide adenine dinucleotide phosphate + Propanal => 2 H+ + Nicotinamide adenine dinucleotide phosphate - reduced + Propionate (n-C3:0) in the cytosol. Aldehyde dehydrogenase (propanal, NADP), encoded by k141_76_1.
- D-Allose + ATP => ADP + D-Allose 6-phosphate + H+ in the cytosol. Allose kinase (EC 2.7.1.55), encoded by k141_82_100.
- D-Allose 6-phosphate <=> Allulose 6-phosphate in the cytosol. Allose 6-phosphate isomerase (EC 5.3.1.6), encoded by k141_23_63.
- D-Altronate => 2-Dehydro-3-deoxy-D-gluconate + H2O in the cytosol. Altronate hydrolase (EC 4.2.1.7), encoded by k141_12_10.
- 2-Dehydro-3-deoxy-D-gluconate + ATP => 2-Dehydro-3-deoxy-D-gluconate 6-phosphate + ADP + H+ in the cytosol. 2-dehydro-3-deoxygluconokinase (EC 2.7.1.178, 2.7.1.45), encoded by k141_12_8.
- N-Acetyl-D-mannosamine + ATP => N-Acetyl-D-mannosamine 6-phosphate + ADP + H+ in the cytosol. N-acetyl-D-mannosamine kinase (EC 2.7.1.60), encoded by k141_111_17 or k141_29_7.
- D Arabinose <=> D-Ribulose in the cytosol. L-fucose isomerase (EC 5.3.1.3), encoded by k141_30_14.
- L-Arabinose <=> L-Ribulose in the cytosol. L-arabinose isomerase (EC 5.3.1.4, 5.3.1.5), encoded by k141_116_3.
- ATP + L-Ribulose => ADP + H+ + L-Ribulose 5-phosphate in the cytosol. L-ribulokinase (L-ribulose) (EC 2.7.1.16), encoded by k141_107_32 or k141_116_2 or k141_35_438.
- L-Ribulose 5-phosphate <=> D-Xylulose 5-phosphate in the cytosol. L-ribulose-phosphate 4-epimerase (EC 5.1.3.4), encoded by k141_116_4 or k141_33_221.
- Cyclic diguanosine monophosphate + H2O => 5-Phosphoguanylyl(3->5)guanosine + H+ in the cytosol. 3,5-cyclic-nucleotide phosphodiesterase, encoded by k141_106_6 or k141_33_174 or k141_33_38 or k141_50_141 or k141_52_6.
- 2,4-Dihydroxyhept-2-enedioate => Pyruvate + Succinic semialdehyde in the cytosol. 2,4-dihydroxyhept-2-ene-1,7-dioic acid aldolase (EC 4.1.2.52), no gene assigned.
- 2,5-diketo-D-gluconate + H+ + Nicotinamide adenine dinucleotide phosphate - reduced => 2-Dehydro-L-gulonate + Nicotinamide adenine dinucleotide phosphate in the cytosol. 2,5-diketo-D-gluconate reductase, encoded by k141_50_40.
- 2-Dehydro-L-gulonate + H+ + Nicotinamide adenine dinucleotide - reduced => D-Gluconate + Nicotinamide adenine dinucleotide in the cytosol. 2-Dehydro-L-gulonate reductase to gluconate (NADH), encoded by k141_27_64.
- 2-Dehydro-L-gulonate + H+ + Nicotinamide adenine dinucleotide phosphate - reduced => D-Gluconate + Nicotinamide adenine dinucleotide phosphate in the cytosol. 2-Dehydro-L-gulonate reductase to gluconate (NADPH), encoded by k141_27_64.
- 2-Dehydro-L-gulonate + H+ + Nicotinamide adenine dinucleotide - reduced => L-Idonate + Nicotinamide adenine dinucleotide in the cytosol. 2-dehydro-L-gulonate reductase (NADH), encoded by k141_27_64 or k141_33_66.
- 2-Dehydro-L-gulonate + H+ + Nicotinamide adenine dinucleotide phosphate - reduced => L-Idonate + Nicotinamide adenine dinucleotide phosphate in the cytosol. 2-dehydro-L-gulonate reductase (NADPH), encoded by k141_27_64 or k141_33_66.
- 2,5-diketo-D-gluconate + H+ + Nicotinamide adenine dinucleotide - reduced => 5-Dehydro-D-gluconate + Nicotinamide adenine dinucleotide in the cytosol. 2,5-diketo-D-gluconate reductase (NADH), encoded by k141_27_64 or k141_33_66.
- 2,5-diketo-D-gluconate + H+ + Nicotinamide adenine dinucleotide phosphate - reduced => 5-Dehydro-D-gluconate + Nicotinamide adenine dinucleotide phosphate in the cytosol. 2,5-diketo-D-gluconate reductase (NADPH) (EC 1.1.1.215), encoded by k141_27_64 or k141_33_66.
- ATP + Deoxyribose => 2-Deoxy-D-ribose 5-phosphate + ADP + H+ in the cytosol. Deoxyribokinase (EC 2.7.1.15), encoded by k141_92_24 or k141_92_25.
- 2-Deoxy-D-ribose 5-phosphate => Acetaldehyde + Glyceraldehyde 3-phosphate in the cytosol. Deoxyribose-phosphate aldolase (EC 4.1.2.4), encoded by k141_45_4 or k141_71_24.
- Acetaldehyde + H2O + Nicotinamide adenine dinucleotide phosphate => Acetate + 2 H+ + Nicotinamide adenine dinucleotide phosphate - reduced in the cytosol. Aldehyde dehydrogenase (acetaldehyde, NADP) (EC 1.2.1.-, 1.2.1.4, 1.2.1.5), encoded by k141_34_11 or k141_50_91 or k141_76_1.
- D-tartrate => H2O + Oxaloacetate in the cytosol. D(-)-tartrate dehydratase (EC 4.2.1.81), encoded by k141_90_5.
- D-Xylonate <=> 2-dehydro-3-deoxy-D-arabinonate + H2O in the cytosol. D-xylonate dehydratase, encoded by k141_32_57.
- D-Fructose 1-phosphate + H2O => D-Fructose + Phosphate in the cytosol. D-fructose 1-phosphate phosphatase, encoded by k141_110_67 or k141_95_19.
- L-Fucose <=> L-fuculose in the cytosol. L-fucose isomerase (EC 5.3.1.3), encoded by k141_30_14.
- ATP + L-fuculose => ADP + L-Fuculose 1-phosphate + H+ in the cytosol. L-fuculokinase (EC 2.7.1.51), no gene assigned.
- H2O + Sucrose 6-phosphate => D-Fructose + D-Glucose 6-phosphate in the cytosol. Beta-fructofuranosidase (EC 3.2.1.26), encoded by k141_11_5 or k141_65_5.
- D-Galactarate => 5-Dehydro-4-deoxy-D-glucarate + H2O in the cytosol. Galactarate dehydratase (EC 4.2.1.42), encoded by k141_12_10.
- 5-Dehydro-4-deoxy-D-glucarate => 2-Hydroxy-3-oxopropanoate + Pyruvate in the cytosol. 5-dehydro-4-deoxyglucarate aldolase (EC 4.1.2.20), no gene assigned.
- Hydroxypyruvate <=> 2-Hydroxy-3-oxopropanoate in the cytosol. Hydroxypyruvate isomerase (EC 5.3.1.22), no gene assigned.
- D-Galactonate => 2-Dehydro-3-deoxy-D-galactonate + H2O in the cytosol. Galactonate dehydratase (EC 4.2.1.140, 4.2.1.6), no gene assigned.
- 2-Dehydro-3-deoxy-D-galactonate + ATP => 2-Dehydro-3-deoxy-D-galactonate 6-phosphate + ADP + H+ in the cytosol. 2-dehydro-3-deoxygalactonokinase (EC 2.7.1.178, 2.7.1.58), no gene assigned.
- Beta D-Galactose => D-Galactose in the periplasm. Aldose-1-epimerase (EC 5.1.3.3), encoded by k141_82_171.
- H2O + Melibiose => D-Galactose + D-Glucose in the cytosol. A-galactosidase (melibiose) (EC 3.2.1.22), encoded by k141_75_1 or k141_75_43 or k141_82_5.
- ATP + D-Galactose <=> ADP + Alpha-D-Galactose 1-phosphate + H+ in the cytosol. Galactokinase (EC 2.7.1.6), encoded by k141_53_12.
- Galactitol 1-phosphate + Nicotinamide adenine dinucleotide <=> H+ + Nicotinamide adenine dinucleotide - reduced + D-Tagatose 6-phosphate in the cytosol. Galactitol-1-phosphate dehydrogenase (EC 1.1.1.251), encoded by k141_82_82.
- ATP + D-Tagatose 6-phosphate => ADP + H+ + D-Tagatose 1,6-biphosphate in the cytosol. Phosphofructokinase (EC 2.7.1.11, 2.7.1.144, 2.7.1.56), encoded by k141_110_63 or k141_32_72.
- D-Glucuronate <=> D-Fructuronate in the cytosol. Glucuronate isomerase (D-glucuronate) (EC 5.3.1.12), encoded by k141_35_254.
- D-Mannonate + Nicotinamide adenine dinucleotide <=> D-Fructuronate + H+ + Nicotinamide adenine dinucleotide - reduced in the cytosol. Mannonate oxidoreductase (EC 1.1.1.57), no gene assigned.
- D-Galacturonate <=> D-Tagaturonate in the cytosol. Glucuronate isomerase (D-galacturonate) (EC 5.3.1.12), encoded by k141_35_254.
- D-Altronate + Nicotinamide adenine dinucleotide <=> H+ + Nicotinamide adenine dinucleotide - reduced + D-Tagaturonate in the cytosol. Tagaturonate reductase (EC 1.1.1.58), encoded by k141_35_252.
- H+ + Hydroxypyruvate + Nicotinamide adenine dinucleotide - reduced => (R)-Glycerate + Nicotinamide adenine dinucleotide in the cytosol. Hydroxypyruvate reductase (NADH) (EC 1.1.1.26, 1.1.1.29, 1.1.1.81), encoded by k141_110_58 or k141_27_64 or k141_33_253 or k141_33_66.
- H+ + Hydroxypyruvate + Nicotinamide adenine dinucleotide phosphate - reduced => (R)-Glycerate + Nicotinamide adenine dinucleotide phosphate in the cytosol. Hydroxypyruvate reductase (NADPH) (EC 1.1.1.79, 1.1.1.81), encoded by k141_110_58 or k141_27_64 or k141_33_66.
- 2-Inosose + H+ + Nicotinamide adenine dinucleotide phosphate - reduced => Myo-Inositol + Nicotinamide adenine dinucleotide phosphate in the cytosol. Ketoinositol reductase, encoded by k141_99_54.
- H2O + Lactose => D-Galactose + D-Glucose in the cytosol. B-galactosidase (EC 3.2.1.108, 3.2.1.23), encoded by k141_35_46 or k141_73_9 or k141_79_19 or k141_90_68.
- H2O + Lactose => D-Galactose + D-Glucose in the periplasm. B-galactosidase (EC 3.2.1.108, 3.2.1.23), encoded by k141_82_131.
- L-Lyxose => L-Xylulose in the cytosol. Lyxose isomerase (EC 5.3.1.-), encoded by k141_107_31.
- ATP + L-Xylulose => ADP + H+ + L-Xylulose 5-phosphate in the cytosol. L-xylulokinase (EC 2.7.1.53), no gene assigned.
- L-Xylulose 5-phosphate => L-Ribulose 5-phosphate in the cytosol. L-xylulose 5-phosphate 3-epimerase (EC 5.-.-.-, 5.1.3.22), no gene assigned.
- D-Malate + Nicotinamide adenine dinucleotide => CO2 + Nicotinamide adenine dinucleotide - reduced + Pyruvate in the cytosol. Malate decarboxylating oxidoreductase (decarboxylating) (EC 1.1.1.83), encoded by k141_21_6.
- D-Mannonate => 2-Dehydro-3-deoxy-D-gluconate + H2O in the cytosol. D-mannonate hydrolyase (EC 4.2.1.8), encoded by k141_50_90 or k141_93_136.
- 2-Oxobutanoate + Coenzyme A => Formate + Propanoyl-CoA in the cytosol. 2-Oxobutanoate formate lyase (EC 2.3.1.54), encoded by k141_39_17 or k141_93_144 or (k141_39_17 and k141_39_18) or (k141_93_144 and k141_93_145).
- 2-Phosphoglycolate + H2O => Glycolate + Phosphate in the cytosol. Phosphoglycolate phosphatase (EC 3.1.3.18), encoded by k141_38_110 or k141_71_135 or k141_73_45.
- D-Mannose 1-phosphate <=> D-Mannose 6-phosphate in the cytosol. Phosphomannomutase (EC 5.4.2.8), encoded by k141_27_37 or k141_33_217.
- H2O + D-Mannose 6-phosphate => D-Mannose + Phosphate in the cytosol. Mannose 6-phosphate phosphatase, encoded by k141_110_67 or k141_95_19.
- ATP + D-Mannose => ADP + H+ + D-Mannose 6-phosphate in the cytosol. Hexokinase (D-mannose:ATP) (EC 2.7.1.1, 2.7.1.7), encoded by k141_106_3 or k141_111_17.
- H+ + D-Lactaldehyde + Nicotinamide adenine dinucleotide phosphate - reduced => (R)-Propane-1,2-diol + Nicotinamide adenine dinucleotide phosphate in the cytosol. Propane-1,2-diol:NADP+ 1-oxidoreductase (EC 1.1.1), encoded by k141_50_40.
- Alpha-D-Ribose 1-phosphate <=> Alpha-D-Ribose 5-phosphate in the cytosol. Phosphopentomutase (EC 5.4.2.2, 5.4.2.7), encoded by k141_27_37 or k141_33_217.
- H2O + Alpha-D-Ribose 5-phosphate => Phosphate + D-Ribose in the cytosol. Ribose 5-phosphate phosphatase, encoded by k141_110_67 or k141_95_19.
- ATP + D-Ribose => ADP + H+ + Alpha-D-Ribose 5-phosphate in the cytosol. Ribokinase (EC 2.7.1.15), encoded by k141_92_24 or k141_92_25.
- L-Rhamnose <=> L-Rhamnulose in the cytosol. L-rhamnose isomerase (EC 5.3.1.14), encoded by k141_107_31.
- ATP + L-Rhamnulose => ADP + H+ + L-Rhamnulose 1-phosphate in the cytosol. Rhamnulokinase (EC 2.7.1.5), encoded by k141_107_32.
- H2O + Sucrose => D-Fructose + D-Glucose in the cytosol. Sucrose hydrolyzing enzyme (EC 2.4.1.10, 2.4.1.4, 2.4.1.9, 3.2.1.10, 3.2.1.20, 3.2.1.26, 3.2.1.48), encoded by k141_11_5 or k141_65_5 or k141_82_5.
- H2O + Alpha,alpha'-Trehalose 6-phosphate => D-Glucose 6-phosphate + D-Glucose in the cytosol. Trehalose-6-phosphate hydrolase (EC 3.2.1.122, 3.2.1.93), encoded by k141_82_5 or k141_85_55.
- H2O + UDP-N-acetyl-D-glucosamine => N-Acetyl-D-glucosamine 1-phosphate + 2 H+ + UMP in the periplasm. UDP-N-acetyl-D-glucosamine pyrophosphohydrolase (periplasm) (EC 3.6.1.45), encoded by k141_106_13.
- N-Acetyl-D-glucosamine 1-phosphate + H2O => N-Acetyl-D-glucosamine + Phosphate in the periplasm. N-acetyl-D-glucosamine 1-phosphatase (periplasm) (EC 3.1.3.10), no gene assigned.
- UDPglucose <=> UDPgalactose in the cytosol. UDPglucose 4-epimerase (EC 5.1.3.2), encoded by k141_100_66 or k141_32_121 or k141_32_192 or k141_33_13 or k141_33_173.
- Flavin adenine dinucleotide oxidized + Pentanoyl-CoA <=> Flavin adenine dinucleotide reduced + Pent-2-enoyl-CoA in the cytosol. Acyl-CoA dehydrogenase (pentanoyl-CoA), encoded by k141_21_56.
- D-Xylose <=> D-Xylulose in the cytosol. Xylose isomerase (EC 5.3.1.5), encoded by k141_35_437.
- ATP + D-Xylulose => ADP + H+ + D-Xylulose 5-phosphate in the cytosol. Xylulokinase (EC 2.7.1.17), encoded by k141_116_2 or k141_35_438 or k141_71_26.
- ATP + Coenzyme A + Phenylacetic acid => AMP + Phenylacetyl-CoA + Diphosphate in the cytosol. Phenylacetate-CoA ligase (EC 6.2.1.30), encoded by k141_51_47.
- H2O + Phenylacetyl-CoA => Coenzyme A + H+ + Phenylacetic acid in the cytosol. Phenylacetyl-CoA thioesterase, no gene assigned.

Genes: k141_93_166, k141_76_1, k141_27_64, k141_33_66, k141_45_36, k141_95_10, k141_82_5, k141_107_41, k141_93_133, k141_38_132, k141_82_111, k141_107_28, k141_32_290, k141_82_82, k141_34_11, k141_50_91, k141_104_44, k141_61_21, k141_82_100, k141_23_63, k141_12_10, k141_101_9, k141_111_17, k141_29_7, k141_30_14, k141_116_3, k141_106_6, k141_33_174, k141_33_38, k141_50_141, k141_52_6, k141_12_8, k141_100_42, k141_50_40, k141_92_24, k141_92_25, k141_45_4, k141_71_24, k141_90_5, k141_32_57, k141_110_67, k141_95_19, k141_116_4, k141_11_5, k141_65_5, k141_32_13, k141_18_11, k141_53_12, k141_82_171, k141_75_1, k141_75_43, k141_30_12, k141_71_26, k141_35_254, k141_106_3, k141_65_7, k141_110_58, k141_33_253, k141_99_54, k141_35_46, k141_73_9, k141_79_19, k141_90_68, k141_82_131, k141_107_31, k141_21_6, k141_13_23, k141_51_23, k141_53_15, k141_14_4, k141_32_65, k141_32_63, k141_110_131, k141_86_2, k141_8_8, k141_85_31, k141_85_32, k141_32_46, k141_32_45, k141_50_90, k141_93_136, k141_85_55, k141_39_17, k141_93_144, k141_39_18, k141_93_145, k141_75_79, k141_51_47, k141_110_63, k141_32_72, k141_38_110, k141_71_135, k141_73_45, k141_27_37, k141_32_9, k141_33_217, k141_83_23, k141_82_10, k141_32_293, k141_82_11, k141_107_32, k141_116_2, k141_35_438, k141_33_221, k141_107_29, k141_35_252, k141_85_26, k141_106_13, k141_100_66, k141_32_121, k141_32_192, k141_33_13, k141_33_173, k141_21_56, k141_35_437